Path2Models BMID000000142453: Glycerolipid metabolism
Organism: Alteromonas macleodii (strain Black Sea 11)
7 reactions and 8 genes.
The model assigns no subsystems; reactions are grouped by the KEGG pathway of their KEGG reaction, so a group may be only a fragment of its pathway. Arrows are two-way because the pipeline did not curate directions.

- H(+) + 3-phospho-D-glycerate + ADP <=> D-glycerate + ATP in the intracellular. ATP:(R)-glycerate 3-phosphotransferase (EC 2.7.1.31), encoded by AMBLS11_10055.
- a 1,2-diacylglycerol-3-phosphate + CoA <=> 1-acyl-sn-glycerol 3-phosphate + acyl-CoA in the intracellular. acyl-CoA:1-acyl-sn-glycerol-3-phosphate 2-O-acyltransferase (EC 2.3.1.51), encoded by AMBLS11_14865.
- CoA + 1-acyl-sn-glycerol 3-phosphate <=> acyl-CoA + sn-glycerol 3-phosphate(2-) in the intracellular. acyl-CoA:sn-glycerol-3-phosphate 1-O-acyltransferase (EC 2.3.1.15), encoded by AMBLS11_03150 or AMBLS11_07880 or AMBLS11_18660.
- H(+) + sn-glycerol 3-phosphate(2-) + ADP <=> ATP + alditol in the intracellular. ATP:glycerol 3-phosphotransferase (EC 2.7.1.30), encoded by AMBLS11_00970.
- H2O + sn-glycerol 3-phosphate(2-) <=> alditol + phosphate in the intracellular. sn-glycerol-3-phosphate phosphohydrolase (EC 3.1.3.21), encoded by AMBLS11_00970.
- H(+) + a 1,2-diacylglycerol-3-phosphate + ADP <=> ATP + 1,2-diacyl-sn-glycerol in the intracellular. ATP:1,2-diacylglycerol 3-phosphotransferase (EC 2.7.1.107), encoded by AMBLS11_03790 or AMBLS11_09470.
- 1,2-diacyl-sn-glycerol + phosphate <=> a 1,2-diacylglycerol-3-phosphate + H2O in the intracellular. 1,2-diacyl-sn-glycerol 3-phosphate phosphohydrolase (EC 3.1.3.4, 3.1.3.81), encoded by AMBLS11_03790 or AMBLS11_09470.